One subsystem of BbovisT2Bo (maureencarey/paradigm), a genome-scale metabolic model of an organism or community that the file does not name: 3 reactions and 1 gene.
The model file names no subsystems; reactions are grouped by the subsystem or pathway that their identifiers have in BiGG, VMH, KEGG or MetaCyc, so a group may be only a fragment of its pathway.

1. Folate reductase, EC 1.5.1.3
   Folate + H+ + Nicotinamide adenine dinucleotide phosphate - reduced → 7,8-Dihydrofolate + Nicotinamide adenine dinucleotide phosphate  (cytosol)
   Genes: BBOV_II000780-t26_1-p1

2. Dihydrofolate reductase (NAD+), EC 1.5.1.3
   7,8-Dihydrofolate + H+ + Nicotinamide adenine dinucleotide - reduced → Nicotinamide adenine dinucleotide + 5,6,7,8-Tetrahydrofolate  (cytosol)
   Genes: BBOV_II000780-t26_1-p1

3. Glycine cleavage complex, EC 2.1.2.10
   S Aminomethyldihydrolipoylprotein + 5,6,7,8-Tetrahydrofolate → Dihydrolipolprotein + 5,10-Methylenetetrahydrofolate + Ammonium  (cytosol)

Subsystem: One carbon pool by folate